Lactobacillus paralimentarius DSM 13961 = JCM 10707 (Tjmoutinho/Lactobacillus): Propanoate metabolism
Organism: Companilactobacillus paralimentarius
6 reactions and 9 genes.
The model file names no subsystems; reactions are grouped by the subsystem or pathway that their identifiers have in BiGG, VMH, KEGG or MetaCyc, so a group may be only a fragment of its pathway.

1. (S)-2-Methyl-3-oxopropanoyl-CoA:pyruvate carboxyltransferase, EC 2.1.3.1
   Pyruvate + D-methylmalonyl-CoA <=> Oxaloacetate + Propionyl-CoA  (cytosol)
   Genes: 1423765_._4_._peg_._1757

2. Malonyl-CoA:pyruvate carboxytransferase, EC 2.1.3.1
   Pyruvate + Malonyl-CoA <=> Acetyl-CoA + Oxaloacetate  (cytosol)
   Genes: 1423765_._4_._peg_._1757

3. propanoyl-CoA:phosphate propanoyltransferase, EC 2.3.1.-, 2.3.1.222, 2.3.1.8
   Phosphate + Propionyl-CoA <=> CoA + Propionyl phosphate  (cytosol)
   Genes: 1423765_._4_._peg_._1868

4. ATP:propanoate phosphotransferase, EC 2.7.2.1, 2.7.2.15
   ATP + Propionate <=> ADP + Propionyl phosphate  (cytosol)
   Genes: 1423765_._4_._peg_._177 or 1423765_._4_._peg_._1851 or 1423765_._4_._peg_._1859 or 1423765_._4_._peg_._1892

5. 3-oxopropanoate:NADP+ oxidoreductase (CoA-malonylating), EC 1.2.1.-, 1.2.1.18, 1.2.1.75
   NADP + CoA + 3-Oxopropanoate <=> NADPH + H+ + Malonyl-CoA  (cytosol)
   Genes: 1423765_._4_._peg_._2484

6. 2-Hydroxybutyrate:NAD+ oxidoreductase, EC 1.1.1.27
   NAD + 2-Hydroxybutyrate <=> NADH + H+ + 2-Oxobutyrate  (cytosol)
   Genes: 1423765_._4_._peg_._268 or 1423765_._4_._peg_._655